Methionine Metabolism in Enterococcus cecorum SA3
Subsystem of EMBL GEMs Enterococcus cecorum SA3, a genome-scale metabolic model of Enterococcus cecorum SA3. It holds 17 reactions and 9 genes.
The model file names no subsystems; reactions are grouped by the subsystem or pathway that their identifiers have in BiGG, VMH, KEGG or MetaCyc, so a group may be only a fragment of its pathway.

reaction | equation | compartment | EC | gene rule | PMID
HSERTA: Homoserine O trans acetylase | Acetyl-CoA + L-Homoserine <=> Coenzyme A + O Acetyl L homoserine | cytosol | 2.3.1.31 | WP_047242081.1 or WP_047341784.1 | -
AHSERL2: O acetylhomoserine  thiol  lyase | Hydrogen sulfide + O Acetyl L homoserine => Acetate + H+ + L-Homocysteine | cytosol | 2.5.1.49 | WP_047341784.1 | -
AHCi: Adenosylhomocysteinase | S-Adenosyl-L-homocysteine + H2O <=> Adenosine + L-Homocysteine | cytosol | 3.3.1.1 | - | -
HCYSMT: Homocysteine S-methyltransferase | S-Adenosyl-L-methionine + L-Homocysteine => S-Adenosyl-L-homocysteine + H+ + L-Methionine | cytosol | 2.1.1.10 | WP_060470380.1 | -
AHCYSNS: S-adenosylhomocysteine nucleosidase | S-Adenosyl-L-homocysteine + H2O => Adenine + S-Ribosyl-L-homocysteine | cytosol | 3.2.2.9 | WP_047242160.1 | -
RHCCE: S-ribosylhomocysteine cleavage enzyme | S-Ribosyl-L-homocysteine => 4,5-dihydroxy-2,3-pentanedione + L-Homocysteine | cytosol | 4.4.1.21 | DQL78_RS08430 [WP_016251225_1] | -
DHPTDCs: 4,5-dihydroxy-2,3-pentanedione cyclization (spontaneous) | 4,5-dihydroxy-2,3-pentanedione => H2O + 4-hydroxy-5-methyl-3(2H)-furanone | cytosol | - | none (spontaneous) | -
HCYSMT2: Homocysteine Methyltransferase | L-Homocysteine + S-Methyl-L-methionine => H+ + 2 L-Methionine | cytosol | 2.1.1.10 | WP_060470380.1 | -
METAT: Methionine adenosyltransferase | ATP + H2O + L-Methionine => S-Adenosyl-L-methionine + Phosphate + Diphosphate | cytosol | 2.5.1.6 | metK [WP_016250235_1] | -
METGL: Methionine g lyase | H2O + L-Methionine => 2-Oxobutanoate + Ammonium + Methanethiol | cytosol | 4.4.1.11 | - | -
METS: Methionine synthase | 5-Methyltetrahydrofolate + L-Homocysteine => H+ + L-Methionine + 5,6,7,8-Tetrahydrofolate | cytosol | 2.1.1.13 | WP_060470256.1 | -
HSST: Homoserine O-succinyltransferase | L-Homoserine + Succinyl-CoA => Coenzyme A + O-Succinyl-L-homoserine | cytosol | 2.3.1.46 | WP_047242081.1 | -
SHSL1: O-succinylhomoserine lyase (L-cysteine) | L-Cysteine + O-Succinyl-L-homoserine => L-Cystathionine + H+ + Succinate | cytosol | 2.5.1.48 | WP_047341784.1 | -
CYSTL: Cystathionine b-lyase | L-Cystathionine + H2O => L-Homocysteine + Ammonium + Pyruvate | cytosol | 4.4.1.8 | WP_047338838.1 | -
SHSL2: O succinylhomoserine lyase  H2S | Hydrogen sulfide + O-Succinyl-L-homoserine => L-Homocysteine + Succinate | cytosol | 2.5.1.-, 2.5.1.48 | WP_047338839.1 | -
SHSL2r: O-succinylhomoserine lyase (H2S) | Hydrogen sulfide + O-Succinyl-L-homoserine => H+ + L-Homocysteine + Succinate | cytosol | 2.5.1.48 | WP_047341784.1 | -
SHSL4r: O succinylhomoserine lyase  elimination   reversible | H2O + O-Succinyl-L-homoserine => 2-Oxobutanoate + H+ + Ammonium + Succinate | cytosol | 4.2.99.9 | WP_047338839.1 | -

Genes: WP_047242160.1, WP_047341784.1, WP_047338838.1, WP_060470380.1, WP_047242081.1, metK, WP_060470256.1, DQL78_RS08430, WP_047338839.1